Pathway: Carbapenem biosynthesis - Actinoplanes sp. L3-i22
KEGG pathway actl00332
Organism: Actinoplanes sp. L3-i22 (Prokaryotes > Bacteria > Actinomycetota > Actinoplanes)
Derived from the reference map by orthology, which does not show that the pathway is active here.
Only part of this genome's gene assignments is listed here.
Class: Metabolism > Biosynthesis of other secondary metabolites

Carbapenems are broad-spectrum beta-lactam antibiotics, which are often considered as the antibiotics of last resort. A naturally occurring carbapenem, thienamycin, was first discovered in Streptomyces cattleya. This diagram shows how a simple carbapenem, carbapenem-3-carboxylate, is synthesized from malonyl-CoA and pyrroline-5-carboxylate. For structurally complex carbapenems, such as thienamycin, olivanic acid, epi-thienamycin and carbapenems of the OA-6129 group, uncertainty remains about the mechanism and timing for the inversion of the C-5 carbapenam bridgehead, the desaturation of the C-2/C-3 bond and the attachment of the C-2 and C-6 side chains.

## Reactions
  L-Glutamate => L-Glutamyl 5-phosphate. ATP + L-Glutamate <=> ADP + L-Glutamyl 5-phosphate (R00239, EC 2.7.2.11). Catalysed by glutamate 5-kinase: proB (L3i22_005700).
  L-Glutamyl 5-phosphate => L-Glutamate 5-semialdehyde. L-Glutamate 5-semialdehyde + Orthophosphate + NADP+ <=> L-Glutamyl 5-phosphate + NADPH + H+ (R03313, EC 1.2.1.41). Catalysed by glutamate-5-semialdehyde dehydrogenase: proA (L3i22_005690).
